A KEGG organism pathway
Organism: Acinetobacter lactucae (Prokaryotes > Bacteria > other Gammaproteobacteria > Acinetobacter) (part 2 of 3)
The steps and any description are KEGG's general ones. This genome's genes are matched to them by orthology.

Reaction sequence 16 (genes listed for only part of it)
Step 4: 4-(Cytidine 5'-diphospho)-2-C-methyl-D-erythritol <=> 2-Phospho-4-(cytidine 5'-diphospho)-2-C-methyl-D-erythritol. 4-(Cytidine 5'-diphospho)-2-C-methyl-D-erythritol + ATP <=> 2-Phospho-4-(cytidine 5'-diphospho)-2-C-methyl-D-erythritol + ADP (R05634, EC 2.7.1.148). Catalysed by 4-diphosphocytidyl-2-C-methyl-D-erythritol kinase: OTEC02_14765.
Step 5: 2-Phospho-4-(cytidine 5'-diphospho)-2-C-methyl-D-erythritol <=> 2-C-Methyl-D-erythritol 2,4-cyclodiphosphate. 2-Phospho-4-(cytidine 5'-diphospho)-2-C-methyl-D-erythritol <=> 2-C-Methyl-D-erythritol 2,4-cyclodiphosphate + CMP (R05637, EC 4.6.1.12). Catalysed by 2-C-methyl-D-erythritol 2,4-cyclodiphosphate synthase: OTEC02_07525.
Step 6: 2-C-Methyl-D-erythritol 2,4-cyclodiphosphate <=> 1-Hydroxy-2-methyl-2-butenyl 4-diphosphate. 2-C-Methyl-D-erythritol 2,4-cyclodiphosphate + 2 Reduced ferredoxin <=> 1-Hydroxy-2-methyl-2-butenyl 4-diphosphate + H2O + 2 Oxidized ferredoxin (R08689, EC 1.17.7.1). Catalysed by (E)-4-hydroxy-3-methylbut-2-enyl-diphosphate synthase: OTEC02_16240. Alternatively: 1-Hydroxy-2-methyl-2-butenyl 4-diphosphate + H2O + Oxidized flavodoxin <=> 2-C-Methyl-D-erythritol 2,4-cyclodiphosphate + Reduced flavodoxin (R10859, EC 1.17.7.3). Catalysed by (E)-4-hydroxy-3-methylbut-2-enyl-diphosphate synthase: OTEC02_16240.
Step 7: 1-Hydroxy-2-methyl-2-butenyl 4-diphosphate <=> Isopentenyl diphosphate. Reaction R05884. No gene is listed for this step.
Step 8: Isopentenyl diphosphate <=> Dimethylallyl diphosphate. Reaction R01123. No gene is listed for this step.

Reaction sequence 17 (genes listed for only part of it)
Step 1: Ammonia <=> L-Glutamine. ATP + L-Glutamate + Ammonia <=> ADP + Orthophosphate + L-Glutamine (R00253, EC 6.3.1.2). Catalysed by glutamine synthetase: OTEC02_05505.
Step 2: L-Glutamine <=> Carbamoyl phosphate. 2 ATP + L-Glutamine + HCO3- + H2O <=> 2 ADP + Orthophosphate + L-Glutamate + Carbamoyl phosphate (R00575, EC 6.3.5.5). Catalysed by carbamoyl-phosphate synthase large subunit: carB (OTEC02_04065); carbamoyl-phosphate synthase small subunit: OTEC02_04070.
Step 3: Carbamoyl phosphate <=> L-Citrulline. Carbamoyl phosphate + L-Ornithine <=> Orthophosphate + L-Citrulline (R01398, EC 2.1.3.3). Catalysed by ornithine carbamoyltransferase: OTEC02_07535.
Step 4: L-Citrulline <=> N-(L-Arginino)succinate. ATP + L-Citrulline + L-Aspartate <=> AMP + Diphosphate + N-(L-Arginino)succinate (R01954, EC 6.3.4.5). Catalysed by argininosuccinate synthase: OTEC02_13550.
Step 5: N-(L-Arginino)succinate <=> L-Arginine. N-(L-Arginino)succinate <=> Fumarate + L-Arginine (R01086, EC 4.3.2.1). Catalysed by argininosuccinate lyase: OTEC02_17470.
Step 6: L-Arginine <=> CO2 + Ammonia. Reaction R13308. No gene is listed for this step.

Reaction sequence 18 (genes listed for only part of it)
Step 1: L-Valine <=> 3-Methyl-2-oxobutanoic acid. Reaction R01214 (OTEC02_02885), as in step 5 of reaction sequence 1.
Step 2: 3-Methyl-2-oxobutanoic acid <=> 2-Dehydropantoate. 5,10-Methylenetetrahydrofolate + 3-Methyl-2-oxobutanoic acid + H2O <=> Tetrahydrofolate + 2-Dehydropantoate (R01226, EC 2.1.2.11). Catalysed by 3-methyl-2-oxobutanoate hydroxymethyltransferase: OTEC02_15865.
Step 3: 2-Dehydropantoate <=> (R)-Pantoate. Reaction R02472. No gene is listed for this step.
Step 4: New starting compound: L-Aspartate <=> beta-Alanine. L-Aspartate <=> beta-Alanine + CO2 (R00489, EC 4.1.1.11). Catalysed by aspartate 1-decarboxylase: OTEC02_14805.
Step 5: (R)-Pantoate + beta-Alanine <=> Pantothenate. ATP + (R)-Pantoate + beta-Alanine <=> AMP + Diphosphate + Pantothenate (R02473, EC 6.3.2.1). Catalysed by pantoate--beta-alanine ligase: OTEC02_15860.

Reaction sequence 19 (genes listed for only part of it)
Step 1: Dimethylallyl diphosphate + Isopentenyl diphosphate <=> Geranyl diphosphate. Dimethylallyl diphosphate + Isopentenyl diphosphate <=> Diphosphate + Geranyl diphosphate (R01658, EC 2.5.1.1). Catalysed by farnesyl diphosphate synthase: OTEC02_03655.
Step 2: Geranyl diphosphate + Isopentenyl diphosphate <=> trans,trans-Farnesyl diphosphate. Geranyl diphosphate + Isopentenyl diphosphate <=> Diphosphate + trans,trans-Farnesyl diphosphate (R02003, EC 2.5.1.10). Catalysed by farnesyl diphosphate synthase: OTEC02_03655.
Step 3: trans,trans-Farnesyl diphosphate + Isopentenyl diphosphate <=> Geranylgeranyl diphosphate. Reaction R02061. No gene is listed for this step.

Further reactions
- 3-Oxo-OPC8-CoA <=> OPC6-CoA. OPC6-CoA + Acetyl-CoA <=> CoA + 3-Oxo-OPC8-CoA (R07891, EC 2.3.1.16). Catalysed by acetyl-CoA acyltransferase: OTEC02_08475, OTEC02_17250.
- 3-Oxo-OPC6-CoA <=> OPC4-CoA. OPC4-CoA + Acetyl-CoA <=> CoA + 3-Oxo-OPC6-CoA (R07895, EC 2.3.1.16). Catalysed by acetyl-CoA acyltransferase: OTEC02_08475, OTEC02_17250.
- 3-Oxo-OPC4-CoA <=> (+)-7-Isojasmonic acid CoA. (+)-7-Isojasmonic acid CoA + Acetyl-CoA <=> CoA + 3-Oxo-OPC4-CoA (R07899, EC 2.3.1.16). Catalysed by acetyl-CoA acyltransferase: OTEC02_08475, OTEC02_17250.
- Acetyl-CoA <=> Acetoacetyl-CoA. 2 Acetyl-CoA <=> CoA + Acetoacetyl-CoA (R00238, EC 2.3.1.16, 2.3.1.9). Catalysed by acetyl-CoA C-acetyltransferase: OTEC02_03165, OTEC02_03210, OTEC02_07160, OTEC02_09615; acetyl-CoA acyltransferase: OTEC02_08475, OTEC02_17250.
- Chorismate <=> Isochorismate (R01717, EC 5.4.4.2). Catalysed by isochorismate synthase: OTEC02_05410.
- 2-Phosphoglycolate <=> Glycolate. 2-Phosphoglycolate + H2O <=> Glycolate + Orthophosphate (R01334, EC 3.1.3.18). Catalysed by phosphoglycolate phosphatase: OTEC02_00420, OTEC02_14825, OTEC02_16745, OTEC02_17405.
- Hydrogen peroxide <=> Oxygen. 2 Hydrogen peroxide <=> Oxygen + 2 H2O (R00009, EC 1.11.1.6). Catalysed by catalase: OTEC02_04345, OTEC02_11240, OTEC02_12295.
- Glycine <=> L-Serine. 5,10-Methylenetetrahydrofolate + Glycine + H2O <=> Tetrahydrofolate + L-Serine (R00945, EC 2.1.2.1). Catalysed by glycine hydroxymethyltransferase: glyA (OTEC02_05735).
- Hydroxypyruvate <=> D-Glycerate. D-Glycerate + NAD+ <=> Hydroxypyruvate + NADH + H+ (R01388, EC 1.1.1.81). Catalysed by glyoxylate/hydroxypyruvate/2-ketogluconate reductase: OTEC02_06025.
- Hydroxypyruvate <=> D-Glycerate. D-Glycerate + NADP+ <=> Hydroxypyruvate + NADPH + H+ (R01392, EC 1.1.1.79, 1.1.1.81). Catalysed by glyoxylate/hydroxypyruvate/2-ketogluconate reductase: OTEC02_06025.
- Glycine <=> Ammonia. Glycine + Tetrahydrofolate + NAD+ <=> 5,10-Methylenetetrahydrofolate + Ammonia + CO2 + NADH + H+ (R01221, EC 1.4.1.27). Catalysed by dihydrolipoyl dehydrogenase: OTEC02_02635, OTEC02_03975, OTEC02_09760; glycine cleavage system H protein: OTEC02_10455.
- Demethylmenaquinol <=> Menaquinol. Demethylmenaquinol + S-Adenosyl-L-methionine <=> Menaquinol + S-Adenosyl-L-homocysteine (R09736, EC 2.1.1.163). Catalysed by demethylmenaquinone methyltransferase / 2-methoxy-6-polyprenyl-1,4-benzoquinol methylase: OTEC02_17005.
- D-Mannose 6-phosphate <=> D-Mannose 1-phosphate (R01818, EC 5.4.2.8). Catalysed by phosphomannomutase: OTEC02_18430; phosphomannomutase / phosphoglucomutase: OTEC02_14515.
- Anthraniloyl-CoA <=> 2-Methylquinolin-4-ol. Anthraniloyl-CoA + 2 Malonyl-CoA <=> 2-Methylquinolin-4-ol + 3 CO2 + 3 CoA (R12049, EC 2.3.1.-). Catalysed by acyl carrier protein: OTEC02_14840, OTEC02_16200, OTEC02_16205.
- Indoleglycerol phosphate <=> Indole. Indoleglycerol phosphate <=> Indole + D-Glyceraldehyde 3-phosphate (R02340, EC 4.2.1.20). Catalysed by tryptophan synthase alpha chain: OTEC02_03080; tryptophan synthase beta chain: OTEC02_03055, OTEC02_09815.
- L-Methionine <=> S-Adenosyl-L-methionine. Orthophosphate + Diphosphate + S-Adenosyl-L-methionine <=> ATP + L-Methionine + H2O (R00177, EC 2.5.1.6). Catalysed by S-adenosylmethionine synthetase: OTEC02_10520.
- 2-[(2-Aminoethylcarbamoyl)methyl]-2-hydroxybutanedioate <=> 2-[(L-Alanin-3-ylcarbamoyl)methyl]-3-(2-aminoethylcarbamoyl)-2-hydroxypropanoate. ATP + 2-[(2-Aminoethylcarbamoyl)methyl]-2-hydroxybutanedioate + L-2,3-Diaminopropanoate <=> AMP + Diphosphate + 2-[(L-Alanin-3-ylcarbamoyl)methyl]-3-(2-aminoethylcarbamoyl)-2-hydroxypropanoate (R12311, EC 6.3.2.55). Catalysed by 2-[(L-alanin-3-ylcarbamoyl)methyl]-3-(2-aminoethylcarbamoyl)-2-hydroxypropanoate/diaminobutyryl-citryl-ethanolamine synthase: OTEC02_07345.
- 2-[(L-Alanin-3-ylcarbamoyl)methyl]-3-(2-aminoethylcarbamoyl)-2-hydroxypropanoate <=> Staphyloferrin B. ATP + 2-[(L-Alanin-3-ylcarbamoyl)methyl]-3-(2-aminoethylcarbamoyl)-2-hydroxypropanoate + 2-Oxoglutarate <=> AMP + Diphosphate + Staphyloferrin B (R12312, EC 6.3.2.56). Catalysed by staphyloferrin B/achromobactin synthase: OTEC02_07350.
- L-Arogenate <=> L-Phenylalanine. L-Arogenate <=> L-Phenylalanine + H2O + CO2 (R00691, EC 4.2.1.51). Catalysed by chorismate mutase / prephenate dehydratase: OTEC02_05900.
- 3-Dehydroshikimate <=> 3,4-Dihydroxybenzoate. 3-Dehydroshikimate <=> 3,4-Dihydroxybenzoate + H2O (R01627, EC 4.2.1.118). Catalysed by 3-dehydroshikimate dehydratase: OTEC02_08075.
- Cadaverine => N-Hydroxycadaverine. Cadaverine + FADH2 + Oxygen <=> N-Hydroxycadaverine + FAD + H2O (R13598, EC 1.14.13.-). Catalysed by putrescine/cadaverine/1,3-diaminopropane N-hydroxylase: OTEC02_05360, OTEC02_07335.
- L-Glutamate + L-Cysteine => gamma-L-Glutamyl-L-cysteine. ATP + L-Glutamate + L-Cysteine <=> ADP + Orthophosphate + gamma-L-Glutamyl-L-cysteine (R00894, EC 6.3.2.2). Catalysed by glutamate---cysteine ligase: OTEC02_00590.
- trans,trans-Farnesyl diphosphate <=> di-trans,poly-cis-Undecaprenyl diphosphate. trans,trans-Farnesyl diphosphate + 8 Isopentenyl diphosphate <=> di-trans,poly-cis-Undecaprenyl diphosphate + 8 Diphosphate (R06447, EC 2.5.1.31). Catalysed by undecaprenyl diphosphate synthase: OTEC02_07575.
- trans,trans-Farnesyl diphosphate <=> all-trans-Octaprenyl diphosphate. trans,trans-Farnesyl diphosphate + 5 Isopentenyl diphosphate <=> all-trans-Octaprenyl diphosphate + 5 Diphosphate (R09248, EC 2.5.1.90). Catalysed by octaprenyl-diphosphate synthase: OTEC02_03800.
- Acyl-carrier protein + Malonyl-CoA <=> Malonyl-[acyl-carrier protein]. Malonyl-CoA + Acyl-carrier protein <=> CoA + Malonyl-[acyl-carrier protein] (R01626, EC 2.3.1.39). Catalysed by [acyl-carrier-protein] S-malonyltransferase: OTEC02_14850.
- Acetyl-CoA <=> Malonyl-CoA. ATP + Acetyl-CoA + HCO3- <=> ADP + Orthophosphate + Malonyl-CoA (R00742, EC 6.4.1.2). Catalysed by acetyl-CoA carboxylase, biotin carboxylase subunit: OTEC02_07305; acetyl-CoA carboxylase carboxyl transferase subunit alpha: OTEC02_15735; acetyl-CoA carboxylase carboxyl transferase subunit beta: OTEC02_03085; acetyl-CoA carboxylase biotin carboxyl carrier protein: OTEC02_07310; acetyl-CoA/propionyl-CoA/long-chain acyl-CoA carboxylase, biotin carboxylase, biotin carboxyl carrier protein: OTEC02_12085.
- Acetaldehyde <=> Acetate. Acetaldehyde + NAD+ + H2O <=> Acetate + NADH + H+ (R00710, EC 1.2.1.3). Catalysed by aldehyde dehydrogenase (NAD+): OTEC02_08410, OTEC02_08735.
- Acetate <=> Acetyl-CoA. ATP + Acetate + CoA <=> AMP + Diphosphate + Acetyl-CoA (R00235, EC 6.2.1.1). Catalysed by acetyl-CoA synthetase: OTEC02_00880, OTEC02_18190.
- Propanoyl-CoA + Acetyl-CoA <=> 2-Methylacetoacetyl-CoA. Propanoyl-CoA + Acetyl-CoA <=> CoA + 2-Methylacetoacetyl-CoA (R00927, EC 2.3.1.16). Catalysed by acetyl-CoA acyltransferase: OTEC02_08475, OTEC02_17250.
- Acetaldehyde <=> Acetate. Acetaldehyde + NADP+ + H2O <=> Acetate + NADPH + H+ (R00711, EC 1.2.1.-). Catalysed by aldehyde dehydrogenase: OTEC02_06865.
- Malonyl-CoA <=> Dodecanoyl-[acyl-carrier protein]. Malonyl-CoA + Acetyl-CoA <=> Dodecanoyl-[acyl-carrier protein] (R11671). Catalysed by 3-oxoacyl-[acyl-carrier protein] reductase: OTEC02_04320, OTEC02_07165, OTEC02_08185, OTEC02_11110, OTEC02_14845, OTEC02_16135; enoyl-[acyl-carrier protein] reductase I: OTEC02_16085; [acyl-carrier-protein] S-malonyltransferase: OTEC02_14850.
- L-Aspartate <=> Oxaloacetate. L-Aspartate + 2-Oxoglutarate <=> Oxaloacetate + L-Glutamate (R00355, EC 2.6.1.1). Catalysed by aspartate aminotransferase: OTEC02_04840.
- Pyruvate <=> Phosphoenolpyruvate. ATP + Pyruvate + H2O <=> AMP + Phosphoenolpyruvate + Orthophosphate (R00199, EC 2.7.9.2). Catalysed by pyruvate, water dikinase: OTEC02_06530.
- Pyruvate <=> Acetyl-CoA. Pyruvate + CoA + NAD+ <=> Acetyl-CoA + CO2 + NADH + H+ (R00209, EC 1.2.1.104). Catalysed by pyruvate dehydrogenase E1 component: OTEC02_00785; dihydrolipoyl dehydrogenase: OTEC02_02635, OTEC02_03975, OTEC02_09760; pyruvate dehydrogenase E2 component (dihydrolipoyllysine-residue acetyltransferase): OTEC02_00790, OTEC02_09765.
- Oxaloacetate <=> Phosphoenolpyruvate. GTP + Oxaloacetate <=> GDP + Phosphoenolpyruvate + CO2 (R00431, EC 4.1.1.32). Catalysed by phosphoenolpyruvate carboxykinase (GTP): OTEC02_04175.
- Oxaloacetate <=> Phosphoenolpyruvate. ITP + Oxaloacetate <=> IDP + Phosphoenolpyruvate + CO2 (R00726, EC 4.1.1.32). Catalysed by phosphoenolpyruvate carboxykinase (GTP): OTEC02_04175.
- Feruloyl-CoA <=> 4-Hydroxy-3-methoxyphenyl-beta-hydroxypropanoyl-CoA. Feruloyl-CoA + H2O <=> 4-Hydroxy-3-methoxyphenyl-beta-hydroxypropanoyl-CoA (R05772, EC 4.1.2.61). Catalysed by feruloyl-CoA hydratase/lyase: OTEC02_13360.
- 4-Hydroxy-3-methoxyphenyl-beta-hydroxypropanoyl-CoA <=> 4-Hydroxy-3-methoxy-benzaldehyde. 4-Hydroxy-3-methoxyphenyl-beta-hydroxypropanoyl-CoA <=> 4-Hydroxy-3-methoxy-benzaldehyde + Acetyl-CoA (R05773, EC 4.1.2.61). Catalysed by feruloyl-CoA hydratase/lyase: OTEC02_13360.
- Sinapyl alcohol <=> Syringyl lignin (R03919, EC 1.11.1.21). Catalysed by catalase-peroxidase: OTEC02_16715.
- Dopamine <=> 3,4-Dihydroxyphenylacetaldehyde. Dopamine + H2O + Oxygen <=> 3,4-Dihydroxyphenylacetaldehyde + Ammonia + Hydrogen peroxide (R04300, EC 1.4.3.21, 1.4.3.4). Catalysed by monoamine oxidase: OTEC02_18215; primary-amine oxidase: tynA (OTEC02_08205).
- L-Tyrosine <=> 3-(4-Hydroxyphenyl)pyruvate. L-Tyrosine + 2-Oxoglutarate <=> 3-(4-Hydroxyphenyl)pyruvate + L-Glutamate (R00734, EC 2.6.1.1, 2.6.1.57, 2.6.1.9). Catalysed by aspartate aminotransferase: OTEC02_04840; histidinol-phosphate aminotransferase: OTEC02_15600; aromatic-amino-acid transaminase: OTEC02_18405.
- Coniferyl alcohol <=> Guaiacyl lignin (R02596, EC 1.11.1.21). Catalysed by catalase-peroxidase: OTEC02_16715.
- 4-Coumaryl alcohol <=> p-Hydroxyphenyl lignin (R04007, EC 1.11.1.21). Catalysed by catalase-peroxidase: OTEC02_16715.
- Dimethylallyl diphosphate <=> tRNA containing 6-isopentenyladenosine. Dimethylallyl diphosphate + tRNA adenine <=> Diphosphate + tRNA containing 6-isopentenyladenosine (R01122, EC 2.5.1.75). Catalysed by tRNA dimethylallyltransferase: OTEC02_06805.
- Menaquinone <=> Menaquinol. Menaquinone + H+ + NADH <=> Menaquinol + NAD+ (R02964, EC 1.6.5.2). Catalysed by NAD(P)H dehydrogenase (quinone): OTEC02_03595; NAD(P)H dehydrogenase (quinone): OTEC02_02345, OTEC02_03865, OTEC02_14725; NAD(P)H dehydrogenase (quinone): OTEC02_11595.
- Isochorismate <=> (2S,3S)-2,3-Dihydro-2,3-dihydroxybenzoate. Isochorismate + H2O <=> (2S,3S)-2,3-Dihydro-2,3-dihydroxybenzoate + Pyruvate (R03037, EC 3.3.2.1). Catalysed by bifunctional isochorismate lyase / aryl carrier protein: OTEC02_05375, OTEC02_09465.
- (2S,3S)-2,3-Dihydro-2,3-dihydroxybenzoate <=> 2,3-Dihydroxybenzoate. (2S,3S)-2,3-Dihydro-2,3-dihydroxybenzoate + NAD+ <=> 2,3-Dihydroxybenzoate + NADH + H+ (R01505, EC 1.3.1.28). Catalysed by 2,3-dihydro-2,3-dihydroxybenzoate dehydrogenase: OTEC02_09470.
- 2,3-Dihydroxybenzoate <=> Enterochelin. 6 ATP + 3 2,3-Dihydroxybenzoate + 3 L-Serine <=> Enterochelin + 6 AMP + 6 Diphosphate (R07644, EC 6.3.2.14). Catalysed by bifunctional isochorismate lyase / aryl carrier protein: OTEC02_05375, OTEC02_09465; enterobactin synthetase component D / holo-[acyl-carrier protein] synthase: OTEC02_05405; 2,3-dihydroxybenzoate---[aryl-carrier protein] ligase: entE (OTEC02_05370).
- Phylloquinol <=> Phylloquinone. Phylloquinone + NADH + H+ <=> Phylloquinol + NAD+ (R03816, EC 1.6.5.2). Catalysed by NAD(P)H dehydrogenase (quinone): OTEC02_03595; NAD(P)H dehydrogenase (quinone): OTEC02_02345, OTEC02_03865, OTEC02_14725; NAD(P)H dehydrogenase (quinone): OTEC02_11595.
- Diacetyl <=> (S)-Acetoin. Diacetyl + NADH + H+ <=> (S)-Acetoin + NAD+ (R09078, EC 1.1.1.304). Catalysed by meso-butanediol dehydrogenase / (S,S)-butanediol dehydrogenase / diacetyl reductase: OTEC02_09755.
- L-Valine <=> 3-Methyl-2-oxobutanoic acid. L-Valine + Pyruvate <=> 3-Methyl-2-oxobutanoic acid + L-Alanine (R01215, EC 2.6.1.66). Catalysed by alanine-synthesizing transaminase: OTEC02_10805.
- 2-Oxoglutarate <=> Succinyl-CoA. 2-Oxoglutarate + CoA + NAD+ <=> Succinyl-CoA + CO2 + NADH + H+ (R08549, EC 1.2.1.105). Catalysed by 2-oxoglutarate dehydrogenase E1 component: OTEC02_03965; dihydrolipoyl dehydrogenase: OTEC02_02635, OTEC02_03975, OTEC02_09760; 2-oxoglutarate dehydrogenase E2 component (dihydrolipoamide succinyltransferase): OTEC02_03970.
- L-Glutamate <=> 2-Oxoglutarate. 2 L-Glutamate + NADP+ <=> L-Glutamine + 2-Oxoglutarate + NADPH + H+ (R00114, EC 1.4.1.13). Catalysed by glutamate synthase (NADPH) large chain: OTEC02_01555; glutamate synthase (NADPH) small chain: OTEC02_01560.
- L-Glutamate <=> L-Glutamyl 5-phosphate. ATP + L-Glutamate <=> ADP + L-Glutamyl 5-phosphate (R00239, EC 2.7.2.11). Catalysed by glutamate 5-kinase: OTEC02_04895.
- L-Glutamate <=> N-Acetyl-L-glutamate. Acetyl-CoA + L-Glutamate <=> CoA + N-Acetyl-L-glutamate (R00259, EC 2.3.1.1). Catalysed by glutamate N-acetyltransferase / amino-acid N-acetyltransferase: OTEC02_15480; amino-acid N-acetyltransferase: OTEC02_18625.
- N-Acetyl-L-glutamate <=> N-Acetyl-L-glutamate 5-phosphate. ATP + N-Acetyl-L-glutamate <=> ADP + N-Acetyl-L-glutamate 5-phosphate (R02649, EC 2.7.2.8). Catalysed by acetylglutamate kinase: OTEC02_14510.
- L-Glutamate + L-Aspartate 4-semialdehyde <=> 2-Oxoglutarate + L-2,4-Diaminobutanoate (R06977, EC 2.6.1.76). Catalysed by diaminobutyrate-2-oxoglutarate transaminase: OTEC02_05110.
- Links L-2,4-Diaminobutanoate and 1,3-Diaminopropane. L-2,4-Diaminobutanoate <=> 1,3-Diaminopropane + CO2 (R07650, EC 4.1.1.86). Catalysed by L-2,4-diaminobutyrate decarboxylase: OTEC02_05115.
- Uroporphyrinogen I <=> Coproporphyrinogen I. Uroporphyrinogen I <=> Coproporphyrinogen I + 4 CO2 (R04972, EC 4.1.1.37). Catalysed by uroporphyrinogen decarboxylase: OTEC02_05425.
- Heme <=> Heme O. Heme + H2O + trans,trans-Farnesyl diphosphate <=> Heme O + Diphosphate (R07411, EC 2.5.1.141). Catalysed by heme o synthase: OTEC02_06500.
- Heme <=> Biliverdin-IX-delta. Heme + 3 Reduced acceptor + 3 Oxygen <=> Biliverdin-IX-delta + CO + Fe2+ + 3 Acceptor + 3 H2O (R11816, EC 1.14.99.58). Catalysed by heme oxygenase (biliverdin-IX-beta and delta-forming): OTEC02_14295.
- 3-Phospho-D-glycerate <=> 3-Phospho-D-glyceroyl phosphate. ATP + 3-Phospho-D-glycerate <=> ADP + 3-Phospho-D-glyceroyl phosphate (R01512, EC 2.7.2.3). Catalysed by phosphoglycerate kinase: OTEC02_10395.
- 3-Phospho-D-glycerate <=> 3-Phosphonooxypyruvate. 3-Phospho-D-glycerate + NAD+ <=> 3-Phosphonooxypyruvate + NADH + H+ (R01513, EC 1.1.1.95). Catalysed by D-3-phosphoglycerate dehydrogenase / 2-oxoglutarate reductase: OTEC02_01725.
- L-Serine <=> Pyruvate. L-Serine <=> Pyruvate + Ammonia (R00220, EC 4.3.1.17, 4.3.1.19). Catalysed by L-serine dehydratase: OTEC02_11750; threonine dehydratase: OTEC02_03500, OTEC02_07895; L-serine/L-threonine ammonia-lyase: OTEC02_01155.
- L-Serine <=> O-Phospho-L-serine. O-Phospho-L-serine + H2O <=> L-Serine + Orthophosphate (R00582, EC 3.1.3.3). Catalysed by phosphoserine phosphatase: OTEC02_00485; phosphoserine / homoserine phosphotransferase: OTEC02_03585.
- O-Phospho-L-serine <=> 3-Phosphonooxypyruvate. O-Phospho-L-serine + 2-Oxoglutarate <=> 3-Phosphonooxypyruvate + L-Glutamate (R04173, EC 2.6.1.52). Catalysed by phosphoserine aminotransferase: OTEC02_04465.
- L-Cystathionine <=> L-Homocysteine. L-Cystathionine + H2O <=> L-Homocysteine + Ammonia + Pyruvate (R01286, EC 4.4.1.13). Catalysed by cysteine-S-conjugate beta-lyase: OTEC02_02090.
- L-Homocysteine <=> L-Methionine. 5-Methyltetrahydrofolate + L-Homocysteine <=> Tetrahydrofolate + L-Methionine (R00946, EC 2.1.1.13). Catalysed by 5-methyltetrahydrofolate--homocysteine methyltransferase: OTEC02_14015.
- 2-(2'-Methylthio)ethylmalic acid <=> 3-(2'-Methylthio)ethylmalic acid (R08620, EC 4.2.1.170). Catalysed by 3-isopropylmalate/(R)-2-methylmalate dehydratase large subunit: OTEC02_16675.
- 2-Oxo-5-methylthiopentanoic acid <=> Homomethionine. 2-Oxo-5-methylthiopentanoic acid + L-Amino acid <=> Homomethionine + 2-Oxo acid (R08622, EC 2.6.1.-). Catalysed by branched-chain amino acid aminotransferase: OTEC02_02885.
- L-Homocysteine <=> L-Methionine. 5-Methyltetrahydropteroyltri-L-glutamate + L-Homocysteine <=> Tetrahydropteroyltri-L-glutamate + L-Methionine (R04405, EC 2.1.1.14). Catalysed by 5-methyltetrahydropteroyltriglutamate--homocysteine methyltransferase: OTEC02_15330.
- D-Glycerate <=> 2-Phospho-D-glycerate. D-Glycerate + ATP <=> 2-Phospho-D-glycerate + ADP (R08572, EC 2.7.1.165). Catalysed by glycerate 2-kinase: OTEC02_04355.
- 2-Phospho-D-glycerate <=> Phosphoenolpyruvate. 2-Phospho-D-glycerate <=> Phosphoenolpyruvate + H2O (R00658, EC 4.2.1.11). Catalysed by enolase 1/2/3: OTEC02_07995.
- 2-Phospho-D-glycerate <=> 3-Phospho-D-glycerate (R01518, EC 5.4.2.12). Catalysed by 2,3-bisphosphoglycerate-independent phosphoglycerate mutase: OTEC02_17605.
- Ammonia <=> L-Glutamine. L-Glutamine + H2O <=> L-Glutamate + Ammonia (R00256, EC 3.5.1.2, 3.5.1.38, 6.3.5.5). Catalysed by glutaminase: OTEC02_14070; carbamoyl-phosphate synthase large subunit: carB; carbamoyl-phosphate synthase small subunit: OTEC02_04070; glutamin-(asparagin-)ase: OTEC02_10815.
- L-Proline <=> (S)-1-Pyrroline-5-carboxylate. L-Proline + NAD+ <=> (S)-1-Pyrroline-5-carboxylate + NADH + H+ (R01248, EC 1.5.1.2). Catalysed by pyrroline-5-carboxylate reductase: OTEC02_12825, OTEC02_15725.
- L-Proline <=> (S)-1-Pyrroline-5-carboxylate. L-Proline + NADP+ <=> (S)-1-Pyrroline-5-carboxylate + NADPH + H+ (R01251, EC 1.5.1.2). Catalysed by pyrroline-5-carboxylate reductase: OTEC02_12825, OTEC02_15725.
- L-Proline <=> (S)-1-Pyrroline-5-carboxylate. L-Proline + Quinone <=> (S)-1-Pyrroline-5-carboxylate + Hydroquinone (R01253, EC 1.5.5.2). Catalysed by RHH-type transcriptional regulator, proline utilization regulon repressor / proline dehydrogenase / delta 1-pyrroline-5-carboxylate dehydrogenase: putA (OTEC02_10475).
- ATP + Glycerol <=> ADP + sn-Glycerol 3-phosphate (R00847, EC 2.7.1.30). Catalysed by glycerol kinase: OTEC02_04165.
- Links D-Glyceraldehyde and D-Glycerate. D-Glyceraldehyde + NAD+ + H2O <=> D-Glycerate + NADH + H+ (R01752, EC 1.2.1.3). Catalysed by aldehyde dehydrogenase (NAD+): OTEC02_08410, OTEC02_08735.
- Links Triacylglycerol and 1,2-Diacyl-sn-glycerol. Triacylglycerol + H2O <=> 1,2-Diacyl-sn-glycerol + Fatty acid (R02250, EC 3.1.1.3). Catalysed by triacylglycerol lipase: OTEC02_01690.
- CDP-diacylglycerol <=> Phosphatidylserine. CDP-diacylglycerol + L-Serine <=> CMP + Phosphatidylserine (R01800, EC 2.7.8.8). Catalysed by CDP-diacylglycerol---serine O-phosphatidyltransferase: OTEC02_02420.
- Phosphatidylserine <=> Phosphatidylethanolamine. Phosphatidylserine <=> Phosphatidylethanolamine + CO2 (R02055, EC 4.1.1.65). Catalysed by phosphatidylserine decarboxylase: OTEC02_00520.
- Phosphatidylcholine <=> 1,2-Diacyl-sn-glycerol. Phosphatidylcholine + H2O <=> 1,2-Diacyl-sn-glycerol + Choline phosphate (R01312, EC 3.1.4.3). Catalysed by phospholipase C: OTEC02_07205, OTEC02_18560.
- 1,2-Diacyl-sn-glycerol <=> Phosphatidate. ATP + 1,2-Diacyl-sn-glycerol <=> ADP + Phosphatidate (R02240, EC 2.7.1.107). Catalysed by diacylglycerol kinase (ATP): OTEC02_04205.
- Links Triacylglycerol and 1,2-Diacyl-sn-glycerol. Triacylglycerol + CoA <=> 1,2-Diacyl-sn-glycerol + Acyl-CoA (R02251, EC 2.3.1.20). Catalysed by wax synthase / diacylglycerol O-acyltransferase: OTEC02_03575.
- Phosphatidylcholine <=> (9Z,12Z,15Z)-Octadecatrienoic acid. Phosphatidylcholine + H2O <=> 1-Acyl-sn-glycero-3-phosphocholine + (9Z,12Z,15Z)-Octadecatrienoic acid (R07859, EC 3.1.1.4). Catalysed by phospholipase A1/A2: OTEC02_07880.
- Phosphatidylcholine <=> (9Z,12Z,15Z)-Octadecatrienoic acid. Phosphatidylcholine + H2O <=> 2-Acyl-sn-glycero-3-phosphocholine + (9Z,12Z,15Z)-Octadecatrienoic acid (R07860, EC 3.1.1.32). Catalysed by phospholipase A1/A2: OTEC02_07880.
- Phosphatidylethanolamine <=> 1,2-Diacyl-sn-glycerol. Phosphatidylethanolamine + H2O <=> 1,2-Diacyl-sn-glycerol + Ethanolamine phosphate (R02052, EC 3.1.4.3). Catalysed by phospholipase C: OTEC02_07205, OTEC02_18560.

This pathway is Biosynthesis of secondary metabolites - Acinetobacter lactucae.
KEGG pathway alc01110
